Path2Models BMID000000140962: Phenylalanine metabolism
Organism: Geobacter uraniireducens (strain Rf4)
13 reactions and 21 genes.
The model assigns no subsystems; reactions are grouped by the KEGG pathway of their KEGG reaction, so a group may be only a fragment of its pathway. Arrows are two-way because the pipeline did not curate directions.

1. L-Phenylalanine:2-oxoglutarate aminotransferase, EC 2.6.1.1, 2.6.1.24, 2.6.1.42, 2.6.1.5, 2.6.1.57, 2.6.1.58, 2.6.1.60, 2.6.1.7, 2.6.1.9
   2-oxoglutarate + L-phenylalanine <-> keto-phenylpyruvate + L-glutamate  (intracellular)
   Genes: Gura_4286 or Gura_2501 or Gura_3354 or MetaCyc_GI6A_3402_MONOMER

2. L-phenylalanine:NAD+ oxidoreductase (deaminating), EC 1.4.1.20, 1.4.1.9
   H2O + NAD(+) + L-phenylalanine <-> H(+) + NADH(2-) + NH4(+) + keto-phenylpyruvate  (intracellular)
   Genes: Gura_2501 or Gura_3354 or Gura_4286

3. (S)-3-hydroxyacyl-CoA:NAD+ oxidoreductase, EC 1.1.1.157, 1.1.1.35
   H(+) + NADH(2-) + 3-oxoadipyl-CoA(5-) <-> 3-hydroxyadipyl-CoA + NAD(+)  (intracellular)
   Genes: Gura_3042 or MetaCyc_GI6A_3085_MONOMER

4. acetaldehyde:NAD+ oxidoreductase (CoA-acetylating), EC 1.2.1.10
   H(+) + NADH(2-) + acetyl-CoA(4-) <-> CoA + acetaldehyde + NAD(+)  (intracellular)
   Genes: MetaCyc_GI6A_1042_MONOMER or MetaCyc_GI6A_1599_MONOMER or MetaCyc_GI6A_3362_MONOMER or MetaCyc_GI6A_3587_MONOMER

5. Phenylethylalcohol:NAD+ oxidoreductase, EC 1.1.1.1, 1.1.1.90
   H(+) + NADH(2-) + phenylacetaldehyde <-> 2-phenylethanol + NAD(+)  (intracellular)
   Genes: MetaCyc_GI6A_18_MONOMER or MetaCyc_GI6A_182_MONOMER or MetaCyc_GI6A_2569_MONOMER or MetaCyc_GI6A_3360_MONOMER or MetaCyc_GI6A_4411_MONOMER

6. L-Phenylalanine:oxygen oxidoreductase (deaminating), EC 1.4.3.2
   H2O + dioxygen + L-phenylalanine <-> NH4(+) + keto-phenylpyruvate + hydrogen peroxide  (intracellular)
   Genes: Gura_2501 or Gura_3354 or Gura_4286

7. L-phenylalanine:pyruvate aminotransferase, EC 2.6.1.58
   pyruvate + L-phenylalanine <-> keto-phenylpyruvate + L-alanine zwitterion  (intracellular)
   Genes: Gura_2501 or Gura_3354 or Gura_4286

8. Succinyl-CoA:acetyl-CoA C-acyltransferase, EC 2.3.1.-, 2.3.1.16, 2.3.1.174
   CoA + 3-oxoadipyl-CoA(5-) <-> acetyl-CoA(4-) + succinyl-CoA(5-)  (intracellular)
   Genes: Gura_1592

9. 2-oxepin-2(3H)-ylideneacetyl-CoA hydrolyase, EC 3.7.1.16
   H2O + oxepin-CoA <-> 3-oxo-5,6-dehydrosuberyl-CoA semialdehyde  (intracellular)

10. 3-oxo-5,6-dehydrosuberyl-CoA semialdehyde:NADP+ oxidoreductase, EC 1.17.1.7
   H2O + 3-oxo-5,6-dehydrosuberyl-CoA semialdehyde + NADP(+) <-> 2 H(+) + 3-oxo-5,6-dehydrosuberyl-CoA + NADPH  (intracellular)

11. 2-(1,2-epoxy-1,2-dihydrophenyl)acetyl-CoA isomerase, EC 5.3.3.18
   oxepin-CoA <-> 2-(1,2-epoxy-1,2-dihydrophenyl)acetyl-CoA  (intracellular)
   Genes: MetaCyc_GI6A_3084_MONOMER

12. phenylacetyl-CoA:oxygen oxidoreductase (1,2-epoxidizing), EC 1.14.13.149
   H2O + 2-(1,2-epoxy-1,2-dihydrophenyl)acetyl-CoA + NADP(+) <-> H(+) + dioxygen + phenylacetyl-CoA(4-) + NADPH  (intracellular)

13. Phenylacetate:CoA ligase, EC 6.2.1.-, 6.2.1.30
   diphosphate(3-) + AMP + phenylacetyl-CoA(4-) <-> CoA + ATP + phenylacetate  (intracellular)
   Genes: Gura_2124 or Gura_2133 or MetaCyc_GI6A_2152_MONOMER or MetaCyc_GI6A_2161_MONOMER